blankName (saracardoso/Metabolic_Models): genome-scale metabolic model of Homo sapiens
File SMC10_SMC10-N_Memory CD4 Tcells.xml.gz in the GitHub repository saracardoso/Metabolic_Models.

The model has 11894 reactions, 7131 metabolites and 3052 genes. Metabolites by compartment: cytosol 2708, extracellular 1599, mitochondria 817, endoplasmic reticulum 783, peroxisome 422, lysosome 395, Golgi apparatus 286, nucleus 120, inner mitochondria 1.

Subsystems (reactions, genes):
- Transport reactions: 4034, 586
- Exchange/demand reactions: 1497, 0
- Drug metabolism: 572, 55
- Fatty acid oxidation: 455, 65
- Peptide metabolism: 242, 0
- Bile acid biosynthesis: 230, 97
- Formation and hydrolysis of cholesterol esters: 173, 4
- Leukotriene metabolism: 169, 205
- Carnitine shuttle (endoplasmic reticular): 131, 7
- Xenobiotics metabolism: 122, 98
- Sphingolipid metabolism: 120, 134
- Nucleotide metabolism: 118, 159
- Arachidonic acid metabolism: 118, 107
- Carnitine shuttle (mitochondrial): 112, 8
- Phenylalanine, tyrosine and tryptophan biosynthesis: 106, 109
- Purine metabolism: 104, 138
- Glycerophospholipid metabolism: 94, 109
- Inositol phosphate metabolism: 87, 108
- N-glycan metabolism: 84, 69
- Keratan sulfate degradation: 76, 13
- Omega-3 fatty acid metabolism: 75, 53
- Glycerolipid metabolism: 74, 66
- Pyrimidine metabolism: 73, 75
- Steroid metabolism: 73, 92
- Fatty acid activation (cytosolic): 67, 17
- Arginine and proline metabolism: 65, 53
- Glycine, serine and threonine metabolism: 63, 50
- Retinol metabolism: 63, 99
- Fatty acid biosynthesis: 62, 22
- Acyl-CoA hydrolysis: 62, 8
- Estrogen metabolism: 62, 71
- Folate metabolism: 62, 18
- Prostaglandin biosynthesis: 61, 39
- Beta oxidation of even-chain fatty acids (mitochondrial): 59, 13
- Keratan sulfate biosynthesis: 59, 22
- Cholesterol metabolism: 57, 31
- Carnitine shuttle (cytosolic): 56, 3
- Fatty acid activation (endoplasmic reticular): 55, 11
- Tyrosine metabolism: 53, 40
- Miscellaneous: 53, 68
- Valine, leucine, and isoleucine metabolism: 52, 48
- Beta oxidation of even-chain fatty acids (peroxisomal): 50, 9
- Blood group biosynthesis: 49, 16
- Tricarboxylic acid cycle and glyoxylate/dicarboxylate metabolism: 47, 53
- Chondroitin / heparan sulfate biosynthesis: 45, 44
- Vitamin E metabolism: 45, 55
- Chondroitin sulfate degradation: 44, 17
- Glycolysis / Gluconeogenesis: 40, 81
- Cysteine and methionine metabolism: 40, 39
- Glycosphingolipid biosynthesis-lacto and neolacto series: 40, 25
- Omega-6 fatty acid metabolism: 39, 38
- Starch and sucrose metabolism: 38, 31
- Beta oxidation of unsaturated fatty acids (n-9) (peroxisomal): 38, 9
- Beta oxidation of odd-chain fatty acids (mitochondrial): 38, 12
- Alanine, aspartate and glutamate metabolism: 37, 37
- Lysine metabolism: 37, 46
- Protein degradation: 35, 21
- Pyruvate metabolism: 33, 47
- Bile acid recycling: 33, 16
- Amino sugar and nucleotide sugar metabolism: 32, 31
- Fatty acid biosynthesis (unsaturated): 32, 15
- Glycosphingolipid biosynthesis-ganglio series: 32, 24
- Nicotinate and nicotinamide metabolism: 32, 48
- Fatty acid biosynthesis (even-chain): 30, 6
- Eicosanoid metabolism: 30, 32
- Heparan sulfate degradation: 30, 13
- Pentose phosphate pathway: 29, 29
- Fatty acid biosynthesis (odd-chain): 29, 1
- Linoleate metabolism: 29, 61
- Androgen metabolism: 29, 23
- Glycosylphosphatidylinositol (GPI)-anchor biosynthesis: 29, 25
- Vitamin D metabolism: 28, 10
- Cholesterol biosynthesis 1 (Bloch pathway): 27, 21
- Biopterin metabolism: 27, 12
- Pool reactions: 25, 19
- Protein assembly: 24, 13
- Beta oxidation of poly-unsaturated fatty acids (mitochondrial): 22, 11
- Galactose metabolism: 21, 29
- Propanoate metabolism: 21, 45
- Acylglycerides metabolism: 21, 39
- Beta oxidation of phytanic acid (peroxisomal): 21, 24
- Beta oxidation of unsaturated fatty acids (n-9) (mitochondrial): 21, 14
- Glycosphingolipid metabolism: 21, 78
- Isolated: 21, 474
- Aminoacyl-tRNA biosynthesis: 20, 20
- Fatty acid elongation (even-chain): 20, 15
- O-glycan metabolism: 19, 33
- Beta oxidation of di-unsaturated fatty acids (n-6) (peroxisomal): 19, 11
- Beta oxidation of di-unsaturated fatty acids (n-6) (mitochondrial): 19, 16
- Pantothenate and CoA biosynthesis: 19, 15
- Porphyrin metabolism: 18, 18
- Fructose and mannose metabolism: 17, 27
- Glutathione metabolism: 17, 33
- Beta oxidation of unsaturated fatty acids (n-7) (mitochondrial): 17, 14
- Cholesterol biosynthesis 3 (Kandustch-Russell pathway): 16, 9
- Pentose and glucuronate interconversions: 15, 13
- Histidine metabolism: 15, 45
- Tryptophan metabolism: 14, 19
- Biotin metabolism: 14, 4
- Beta-alanine metabolism: 13, 19
- Beta oxidation of branched-chain fatty acids (mitochondrial): 13, 10
- Serotonin and melatonin biosynthesis: 13, 29
- Metabolism of other amino acids: 12, 9
- Fatty acid elongation (odd-chain): 12, 15
- Fatty acid desaturation (even-chain): 12, 6
- Dietary fiber binding: 12, 0
- Glucocorticoid biosynthesis: 11, 8
- Ascorbate and aldarate metabolism: 11, 8
- Vitamin B6 metabolism: 11, 8
- Oxidative phosphorylation: 10, 100
- ROS detoxification: 10, 4
- Terpenoid backbone biosynthesis: 10, 8
- Glycosphingolipid biosynthesis-globo series: 10, 13
- Ubiquinone synthesis: 10, 3
- Artificial reactions: 9, 0
- Protein modification: 8, 205
- Sulfur metabolism: 8, 7
- C5-branched dibasic acid metabolism: 8, 3
- Carnitine shuttle (peroxisomal): 8, 7
- Beta oxidation of unsaturated fatty acids (n-7) (peroxisomal): 8, 9
- Ether lipid metabolism: 8, 40
- Phosphatidylinositol phosphate metabolism: 8, 9
- Butanoate metabolism: 7, 18
- Riboflavin metabolism: 6, 13
- Thiamine metabolism: 6, 3
- Vitamin A metabolism: 6, 7
- Phenylalanine metabolism: 6, 3
- Cholesterol biosynthesis 2: 4, 3
- Heme synthesis: 4, 2
- Vitamin B12 metabolism: 3, 2
- Heme degradation: 3, 3
- CoA synthesis: 3, 1
- Fatty acid desaturation (odd-chain): 2, 2
- Urea cycle: 2, 1
- Hippurate metabolism: 2, 0
- Lipoic acid metabolism: 1, 1
- Beta oxidation of odd-chain fatty acids (peroxisomal): 1, 0
- Vitamin C metabolism: 1, 0
- Vitamin B2 metabolism: 1, 1
- CoA catabolism: 1, 0

Biomass reaction Protein pool for biomass reaction: 0.0721 glycyl-tRNA(gly) + 0.0801 L-alanyl-tRNA(ala) + 0.0512 L-arginyl-tRNA(arg) + 0.0375 L-asparaginyl-tRNA(asn) + 0.0556 L-aspartyl-tRNA(asp) + 0.0183 L-cysteinyl-tRNA(cys) + 0.0428 L-glutaminyl-tRNA(gln) + 0.0783 L-glutamyl-tRNA(glu) + 0.0228 L-histidyl-tRNA(his) + 0.0442 L-isoleucyl-tRNA(ile) + 0.0911 L-leucyl-tRNA(leu) + 0.0719 L-lysyl-tRNA(lys) + 0.0222 L-methionyl-tRNA(met) + 0.0368 L-phenylalanyl-tRNA(phe) + 0.051 L-prolyl-tRNA(pro) + 0.0661 L-seryl-tRNA(ser) + 0.0535 L-threonyl-tRNA(thr) + 0.0098 L-tryptophanyl-tRNA(trp) + 0.0281 L-tyrosyl-tRNA(tyr) + 0.0667 L-valyl-tRNA(val) => 0.0801 tRNA(ala) + 0.0512 tRNA(arg) + 0.0375 tRNA(asn) + 0.0556 tRNA(asp) + 0.0183 tRNA(cys) + 0.0428 tRNA(gln) + 0.0783 tRNA(glu) + 0.0721 tRNA(gly) + 0.0228 tRNA(his) + 0.0442 tRNA(ile) + 0.0911 tRNA(leu) + 0.0719 tRNA(lys) + 0.0222 tRNA(met) + 0.0368 tRNA(phe) + 0.051 tRNA(pro) + 0.0661 tRNA(ser) + 0.0535 tRNA(thr) + 0.0098 tRNA(trp) + 0.0281 tRNA(tyr) + 0.0667 tRNA(val) + protein pool biomass

Biomass reaction Lipid pool for biomass reaction: 0.1155 cholesterol + 0.0115 cholesterol-ester pool + 0.0205 CL pool + 0.5029 PC-LD pool + 0.1905 PE-LD pool + 0.0692 PI pool + 0.019 PS-LD pool + 0.0613 SM pool + 0.0096 PG-CL pool => lipid pool biomass